SRR9206226.asm1 (Gibbons-Lab/2021_microbiome_course_data): Transport, extracellular
Organism: an organism or community that the file does not name
38 reactions and 20 genes.
The model file names no subsystems; reactions are grouped by the subsystem or pathway that their identifiers have in BiGG, VMH, KEGG or MetaCyc, so a group may be only a fragment of its pathway.

1. L arabinitol transport via passive diffusion
   L Arabinitol [extracellular space] ⇌ L Arabinitol [cytosol]
   MetaNetX MNXR95190

2. Acetaldehyde reversible transport
   Acetaldehyde [extracellular space] ⇌ Acetaldehyde [cytosol]
   Genes: none (spontaneous)
   MetaNetX MNXR95212

3. N-acetyl-D-mannosamine transport via PTS
   N-Acetyl-D-mannosamine [extracellular space] + Phosphoenolpyruvate [cytosol] → N-Acetyl-D-mannosamine 6-phosphate [cytosol] + Pyruvate [cytosol]
   Genes: k141_26_24
   MetaNetX MNXR95275

4. L alanine reversible transport via proton symport
   L-Alanine [extracellular space] + H+ [extracellular space] → L-Alanine [cytosol] + H+ [cytosol]
   Genes: k141_27_5
   Rhea 29443, 29444; MetaNetX MNXR95704

5. Alanine-Sodium symporter
   L-Alanine [extracellular space] + Sodium [extracellular space] → L-Alanine [cytosol] + Sodium [cytosol]
   Genes: k141_18_52 or k141_27_5 or k141_9_145
   Rhea 29283, 29284; MetaNetX MNXR95692

6. L arganine reversible transport via proton symport
   L-Arginine [extracellular space] + H+ [extracellular space] → L-Arginine [cytosol] + H+ [cytosol]
   Genes: k141_9_145
   MetaNetX MNXR95953

7. ARGtiDF
   L-Arginine [extracellular space] ⇌ L-Arginine [cytosol]
   Genes: k141_9_145
   Rhea 32143, 32144; MetaNetX MNXR95951

8. L-asparagine transport in via sodium symport
   L-Asparagine [extracellular space] + Sodium [extracellular space] → L-Asparagine [cytosol] + Sodium [cytosol]
   Genes: k141_18_52
   MetaNetX MNXR96057

9. Benzoate transport (diffusion)
   Benzoate [extracellular space] ⇌ Benzoate [cytosol]
   Genes: none (spontaneous)
   Rhea 32811, 32812; MetaNetX MNXR96370

10. CAATPS
   ATP [cytosol] + 2 Calcium [cytosol] + H2O [cytosol] → ADP [cytosol] + 2 Calcium [extracellular space] + H+ [extracellular space] + Phosphate [cytosol]
   Genes: k141_44_40
   MetaNetX MNXR96438

11. CO2 transporter via diffusion
   CO2 [extracellular space] ⇌ CO2 [cytosol]
   Genes: none (spontaneous)
   MetaNetX MNXR96810

12. Ethanolamine transport via diffusion  extracellular
   Ethanolamine [extracellular space] ⇌ Ethanolamine [cytosol]
   Rhea 32747, 32748; MetaNetX MNXR97974

13. Iron  II  transport
   Fe2+ [extracellular space] → Fe2+ [cytosol]
   Genes: k141_12_50 or k141_12_51 or k141_12_52 or k141_9_138
   Rhea 28486, 28487; MetaNetX MNXR99505

14. Fructose transport via PEP:Pyr PTS (f6p generating)
   D-Fructose [extracellular space] + Phosphoenolpyruvate [cytosol] → D-Fructose 6-phosphate [cytosol] + Pyruvate [cytosol]
   Genes: k141_14_260
   MetaNetX MNXR99662

15. D-glucose transport in via proton symport
   D-Glucose [extracellular space] + H+ [extracellular space] → D-Glucose [cytosol] + H+ [cytosol]
   Genes: k141_27_188
   MetaNetX MNXR100238

16. Glycine reversible transport via proton symport
   Glycine [extracellular space] + H+ [extracellular space] → Glycine [cytosol] + H+ [cytosol]
   Genes: k141_27_5
   Rhea 28899, 28900; MetaNetX MNXR100368

17. Glycine transport via sodium symport
   Glycine [extracellular space] + Sodium [extracellular space] → Glycine [cytosol] + Sodium [cytosol]
   Genes: k141_18_52 or k141_27_5
   MetaNetX MNXR100351

18. Guanine transport
   Guanine [extracellular space] ⇌ Guanine [cytosol]
   Genes: k141_14_217
   MetaNetX MNXR100465

19. H2O transport via diffusion
   H2O [extracellular space] ⇌ H2O [cytosol]
   Genes: k141_27_188 (can also be spontaneous)
   Rhea 29667, 29668; MetaNetX MNXR98641

20. HMR 9638
   4-Aminobutanal [cytosol] ⇌ 4-Aminobutanal [extracellular space]

21. Potassium reversible transport  via proton symport
   H+ [extracellular space] + Potassium [extracellular space] → H+ [cytosol] + Potassium [cytosol]
   Genes: k141_9_194 or k141_9_236
   Rhea 28490, 28491; MetaNetX MNXR100951

22. LYStiDF
   L-Lysine [extracellular space] ⇌ L-Lysine [cytosol]
   Genes: k141_9_145
   MetaNetX MNXR101269

23. D mannose transport in via proton symport
   H+ [extracellular space] + D-Mannose [extracellular space] → H+ [cytosol] + D-Mannose [cytosol]
   Genes: k141_21_176
   MetaNetX MNXR101403

24. Sodium transport (uniport)
   Sodium [extracellular space] → Sodium [cytosol]
   Genes: k141_27_188
   Rhea 34963, 34964; MetaNetX MNXR101804

25. Sodium proton antiporter  HNA is 11
   H+ [extracellular space] + Sodium [cytosol] → H+ [cytosol] + Sodium [extracellular space]
   Genes: k141_10_38 or k141_38_117 or k141_9_139
   Rhea 29419, 29420; MetaNetX MNXR101803

26. Nicotinamide acid uptake
   Nicotinamide [extracellular space] ⇌ Nicotinamide [cytosol]
   MetaNetX MNXR101918

27. Octadecenoate  n C181  transport in via uniport
   Octadecenoate (n-C18:1) [extracellular space] ⇌ Octadecenoate (n-C18:1) [cytosol]
   Rhea 33655, 33656; MetaNetX MNXR99110

28. Phenylacetaldehyde transport  extracellular
   Phenylacetaldehyde [cytosol] ⇌ Phenylacetaldehyde [extracellular space]
   MetaNetX MNXR102312

29. Heme transport
   Protoheme [extracellular space] ⇌ Protoheme [cytosol]
   MetaNetX MNXR102625

30. Phosphate reversible transport via symport
   H+ [extracellular space] + Phosphate [extracellular space] → H+ [cytosol] + Phosphate [cytosol]
   Genes: k141_6_58
   Rhea 29939, 29940; MetaNetX MNXR102872

31. L proline reversible transport via proton symport
   H+ [extracellular space] + L-Proline [extracellular space] → H+ [cytosol] + L-Proline [cytosol]
   Genes: k141_7_55 or k141_9_145
   Rhea 28963, 28964; MetaNetX MNXR103211

32. Pyridoxine transport via diffusion
   Pyridoxine [extracellular space] ⇌ Pyridoxine [cytosol]
   Rhea 28470, 28471; MetaNetX MNXR103364

33. Spermidine transport in via proton antiport
   H+ [extracellular space] + Spermidine [cytosol] → H+ [cytosol] + Spermidine [extracellular space]
   Rhea 28735, 28736; MetaNetX MNXR104497

34. Thymine reversible transport via facilated diffusion
   Thymine [extracellular space] ⇌ Thymine [cytosol]
   Genes: k141_14_217
   MetaNetX MNXR104853

35. Uracil transport via facilated diffusion
   Uracil [extracellular space] ⇌ Uracil [cytosol]
   Genes: k141_14_217
   Rhea 27318, 27319; MetaNetX MNXR105147

36. Urea transport via facilitate diffusion
   Urea [extracellular space] ⇌ Urea [cytosol]
   Genes: k141_27_188
   Rhea 32799, 32800; MetaNetX MNXR105156

37. Ornithine transport via diffusion
   Ornithine [extracellular space] ⇌ Ornithine [cytosol]
   Genes: k141_9_145
   MetaNetX MNXR102223

38. Putrescine/ornithine antiporter
   Ornithine [cytosol] + Putrescine [extracellular space] ⇌ Ornithine [extracellular space] + Putrescine [cytosol]
   Rhea 28827, 28828; MetaNetX MNXR103336